One subsystem of ModelinRefCondition_4mpetz (SystemsBioinformatics/cbmpy), a genome-scale metabolic model of an organism or community that the file does not name: 34 reactions.
The model file names no subsystems; reactions are grouped by the subsystem or pathway that their identifiers have in BiGG, VMH, KEGG or MetaCyc, so a group may be only a fragment of its pathway.

reaction | equation | compartment | EC | gene rule | PMID
L-hydroxyproline reductase (NADP) | 2 H+ + NADPH + L-1-Pyrroline-3-hydroxy-5-carboxylate <-> NADP+ + trans-4-Hydroxy-L-proline | cytosol | 1.5.1.12, 1.5.1.2 | - | -
L-hydroxyproline reductase (NAD) | 2 H+ + NADH + L-1-Pyrroline-3-hydroxy-5-carboxylate <-> NAD+ + trans-4-Hydroxy-L-proline | cytosol | 1.5.1.12, 1.5.1.2 | - | -
L-Proline,2-oxoglutarate:oxygen oxidoreductase (4-hydroxylating) (ER) | O2 + L-Proline + 2-Oxoglutarate <-> Succinate + CO2 + trans-4-Hydroxy-L-proline | cytosol | 1.14.11, 1.14.11.2 | - | -
Carbamate kinase | ATP + CO2 + Ammonium -> ADP + 2 H+ + Carbamoyl phosphate | cytosol | - | - | -
ornithine carbamoyltransferase | Carbamoyl phosphate + Ornithine <-> H+ + Phosphate + L-Citrulline | cytosol | 2.1.3.3 | - | -
argininosuccinate synthase | ATP + L-Aspartate + L-Citrulline -> H+ + Diphosphate + AMP + N(omega)-(L-Arginino)succinate | cytosol | 6.3.4.5 | - | -
argininosuccinate lyase | N(omega)-(L-Arginino)succinate <-> Fumarate + L-Arginine | cytosol | 4.3.2.1 | - | -
arginine decarboxylase | H+ + L-Arginine -> CO2 + Agmatine | cytosol | 4.1.1.19 | - | -
agmatinase | H2O + Agmatine -> Putrescine + Urea | cytosol | 3.5.3.11 | - | -
spermidine synthase | Putrescine + S-Adenosylmethioninamine -> H+ + 5-Methylthioadenosine + Spermidine | cytosol | 2.5.1.16 | - | -
5'-methylthioadenosine phosphorylase | Phosphate + 5-Methylthioadenosine -> Adenine + 5-Methylthio-5-deoxy-D-ribose 1-phosphate | cytosol | 2.4.2.28 | - | -
5-methylthioribose-1-phosphate isomerase | 5-Methylthio-5-deoxy-D-ribose 1-phosphate -> 5-Methylthio-5-deoxy-D-ribulose 1-phosphate | cytosol | 5.3.1.23 | - | -
amidase | H2O + 4-Guanidinobutanamide -> Ammonium + 4-Guanidinobutanoate | cytosol | 3.5.1.4 | - | -
4 Guanidinobutanoate | 4-Guanidinobutanal + NAD+ + H2O <-> 4-Guanidinobutanoate + NADH + H+ | cytosol | 1.2.1.54 | - | -
4-Guanidinobutanoate amidinohydrolase | 4-Guanidinobutanoate + H2O -> 4-Aminobutanoate + Urea | cytosol | 3.5.3.7 | - | -
4-aminobutyrate transaminase | 4-Aminobutanoate + 2-Oxoglutarate -> L-Glutamate + Succinic semialdehyde | cytosol | 2.6.1.19 | - | -
N-acetylglutamate synthase | Acetyl-CoA + L-Glutamate -> H+ + N-Acetyl-L-glutamate + CoA | cytosol | 2.3.1.1 | - | -
acetylglutamate kinase | ATP + N-Acetyl-L-glutamate -> ADP + N-Acetyl-L-glutamyl 5-phosphate | cytosol | 2.7.2.8 | - | -
N-acetyl-g-glutamyl-phosphate reductase | NADP+ + Phosphate + N-Acetyl-L-glutamate 5-semialdehyde <-> H+ + NADPH + N-Acetyl-L-glutamyl 5-phosphate | cytosol | 1.2.1.38 | - | -
acetylornithine transaminase | N2-Acetyl-L-ornithine + 2-Oxoglutarate <-> L-Glutamate + N-Acetyl-L-glutamate 5-semialdehyde | cytosol | 2.6.1.11 | - | -
glutamate 5-kinase | ATP + L-Glutamate -> ADP + L-Glutamate 5-phosphate | cytosol | 2.7.2.11 | - | -
glutamate-5-semialdehyde dehydrogenase | H+ + NADPH + L-Glutamate 5-phosphate -> NADP+ + Phosphate + L-Glutamate 5-semialdehyde | cytosol | 1.2.1.41 | - | -
L-glutamate 5-semialdehyde dehydratase (spontaneous) | L-Glutamate 5-semialdehyde -> H+ + H2O + 1-Pyrroline-5-carboxylate | cytosol | - | - | -
pyrroline-5-carboxylate reductase(nadph) | 2 H+ + NADPH + 1-Pyrroline-5-carboxylate -> NADP+ + L-Proline | cytosol | 1.5.1.2 | - | -
Proline dehydrogenase | FAD [cytosol] + L-Proline [cytosol] -> H+ [cytosol] + FADH2 [extracellular space] + 1-Pyrroline-5-carboxylate [cytosol] | several | 1.5.-.-, 1.5.99.8 | - | -
1-pyrroline-5-carboxylate dehydrogenase | NAD+ + 2 H2O + 1-Pyrroline-5-carboxylate -> H+ + NADH + L-Glutamate | cytosol | 1.2.1.88, 1.5.1.12 | - | -
pyrroline-5-carboxylate reductase(nadh) | 2 H+ + NADH + 1-Pyrroline-5-carboxylate -> NAD+ + L-Proline | cytosol | 1.5.1.2, 1.5.99.8 | - | -
N4-Acetylaminobutanal_NAD+ oxidoreductase | NAD+ + H2O + N4-Acetylaminobutanal -> 2 H+ + NADH + 4-Acetamidobutanoate | cytosol | 1.2.1.3 | - | -
ornithine transaminase | 2-Oxoglutarate + Ornithine -> L-Glutamate + L-Glutamate 5-semialdehyde | cytosol | 2.6.1.13 | - | -
Aminobutyraldehyde dehydrogenase | NAD+ + H2O + 4-Aminobutanal -> 2 H+ + NADH + 4-Aminobutanoate | cytosol | 1.2.1.-, 1.2.1.19, 1.2.1.3 | - | -
adenosylmethionine decarboxylase | H+ + S-Adenosyl-L-methionine -> CO2 + S-Adenosylmethioninamine | cytosol | 4.1.1.50 | - | -
carbamoyl-phosphate synthase (glutamine-hydrolysing) | 2 ATP + H2O + Bicarbonate + L-Glutamine -> 2 ADP + 2 H+ + Phosphate + L-Glutamate + Carbamoyl phosphate | cytosol | 6.3.5.5 | - | -
L-1-pyrroline-3-hydroxy-5-carboxylate dehydrogenase | NAD+ + 2 H2O + L-1-Pyrroline-3-hydroxy-5-carboxylate -> H+ + NADH + L-erythro-4-Hydroxyglutamate | cytosol | 1.2.1.88, 1.5.1, 1.5.1.12 | - | -
L-erythro-4-Hydroxyglutamate_2-oxoglutarate aminotransferase | 2-Oxoglutarate + L-erythro-4-Hydroxyglutamate -> L-Glutamate + 4-Hydroxy-2-oxoglutarate | cytosol | 2.6.1.23 | - | -

Subsystem: Arginine and proline metabolism